A KEGG organism pathway
Organism: Shewanella sedimentimangrovi (Prokaryotes > Bacteria > other Gammaproteobacteria > Shewanella)
Derived from the reference map by orthology, which does not show that the pathway is active here.
Only part of this genome's gene assignments is listed here. (part 7 of 7)

## Further reactions
* 3-Hydroxypimeloyl-CoA <=> 3-Oxopimeloyl-CoA. 3-Hydroxypimeloyl-CoA + NAD+ <=> 3-Oxopimeloyl-CoA + NADH + H+ (R05305, EC 1.1.1.35). Catalysed by 3-hydroxyacyl-CoA dehydrogenase / enoyl-CoA hydratase / 3-hydroxybutyryl-CoA epimerase: fadJ; 3-hydroxyacyl-CoA dehydrogenase / enoyl-CoA hydratase / 3-hydroxybutyryl-CoA epimerase / enoyl-CoA isomerase: fadB.
* 3-Oxopimeloyl-CoA <=> Glutaryl-CoA. 3-Oxopimeloyl-CoA + CoA <=> Glutaryl-CoA + Acetyl-CoA (R05586, EC 2.3.1.16). Catalysed by acetyl-CoA acyltransferase: fadA, fadI.
* Biotin <=> Biotinyl-5'-AMP. ATP + Biotin <=> Diphosphate + Biotinyl-5'-AMP (R01074, EC 6.3.4.15). Catalysed by BirA family transcriptional regulator, biotin operon repressor / biotin---[acetyl-CoA-carboxylase] ligase: birA (JYB85_00975).
* Biotinyl-5'-AMP <=> Holo-[carboxylase]. Biotinyl-5'-AMP + Apo-[carboxylase] <=> AMP + Holo-[carboxylase] (R05145, EC 6.3.4.15). Catalysed by BirA family transcriptional regulator, biotin operon repressor / biotin---[acetyl-CoA-carboxylase] ligase: birA.
* HCO3- <=> CO2. HCO3- + H+ <=> CO2 + H2O (R10092, EC 4.2.1.1). Catalysed by carbonic anhydrase: can (JYB85_09700).
* Starch <=> alpha-D-Glucose. Starch + H2O <=> D-Glucose + Starch (R01790, EC 3.2.1.3). Catalysed by glucoamylase: JYB85_09625.
* Starch <=> Dextrin. Starch <=> Dextrin + Maltose (R02112, EC 3.2.1.1). Catalysed by alpha-amylase: JYB85_06135.
* Maltodextrin <=> Maltose. Maltodextrin + H2O <=> Maltose (R11262, EC 3.2.1.1). Catalysed by alpha-amylase: JYB85_06135.
* Maltose <=> D-Glucose. Maltose + H2O <=> 2 D-Glucose (R00028, EC 3.2.1.20). Catalysed by alpha-glucosidase: JYB85_05435, JYB85_09575.
* Maltose <=> D-Glucose. Amylose + n D-Glucose <=> n Maltose (R05196, EC 2.4.1.25). Catalysed by 4-alpha-glucanotransferase: malQ.
* Tetrahydrobiopterin <=> 4a-Hydroxytetrahydrobiopterin. L-Phenylalanine + Tetrahydrobiopterin + Oxygen <=> L-Tyrosine + 4a-Hydroxytetrahydrobiopterin (R07211, EC 1.14.16.1). Catalysed by phenylalanine-4-hydroxylase: JYB85_11725.
* Tetrahydrobiopterin <=> 7,8-Dihydrobiopterin. Tetrahydrobiopterin + NADP+ <=> 7,8-Dihydrobiopterin + NADPH + H+ (R11765, EC 1.5.1.3). Catalysed by dihydrofolate reductase: folA.
* Naringenin <=> Naringenin 7-O-beta-D-glucoside. Naringenin 7-O-beta-D-glucoside + H2O <=> Naringenin + beta-D-Glucose (R13081, EC 3.2.1.21). Catalysed by beta-glucosidase: JYB85_06065; beta-glucosidase: JYB85_06055.
* (S)-4-Hydroxymandelonitrile <=> Dhurrin. Dhurrin + H2O <=> (S)-4-Hydroxymandelonitrile + beta-D-Glucose (R10035, EC 3.2.1.21). Catalysed by beta-glucosidase: JYB85_06065; beta-glucosidase: JYB85_06055.
* Reduced FMN <=> Prenylated FMNH2. Dimethylallyl phosphate + Reduced FMN <=> Prenylated FMNH2 + Orthophosphate (R11225, EC 2.5.1.129). Catalysed by flavin prenyltransferase: JYB85_14650.
* Molybdoenzyme molybdenum cofactor <=> Guanylyl molybdenum cofactor. Molybdoenzyme molybdenum cofactor + GTP <=> Guanylyl molybdenum cofactor + Diphosphate (R11581, EC 2.7.7.77). Catalysed by molybdenum cofactor guanylyltransferase: mobA (JYB85_00605).
* 5-Oxoproline <=> L-Glutamate. ATP + 5-Oxoproline + 2 H2O <=> ADP + Orthophosphate + L-Glutamate (R00251, EC 3.5.2.9). Catalysed by 5-oxoprolinase (ATP-hydrolysing) subunit A: pxpA (JYB85_00045); 5-oxoprolinase (ATP-hydrolysing) subunit B: pxpB (JYB85_00055).
* Propanoate <=> Propanoyl-CoA. ATP + Propanoate + CoA <=> AMP + Diphosphate + Propanoyl-CoA (R00925, EC 6.2.1.1). Catalysed by acetyl-CoA synthetase: acs.
* Propanoate <=> Propanoyl phosphate. ATP + Propanoate <=> ADP + Propanoyl phosphate (R01353, EC 2.7.2.1). Catalysed by acetate kinase: JYB85_11080.
* D-Galactosamine 6-phosphate <=> D-Tagatose 6-phosphate. D-Galactosamine 6-phosphate + H2O <=> D-Tagatose 6-phosphate + Ammonia (R08365, EC 3.5.99.-). Catalysed by D-galactosamine 6-phosphate deaminase/isomerase: JYB85_06395.
* myo-Inositol 4-phosphate <=> myo-Inositol. myo-Inositol 4-phosphate + H2O <=> myo-Inositol + Orthophosphate (R01186, EC 3.1.3.25). Catalysed by myo-inositol-1(or 4)-monophosphatase: suhB.
* 3,4-Dihydroxymandelaldehyde <=> 3,4-Dihydroxyphenylethyleneglycol. 3,4-Dihydroxyphenylethyleneglycol + NAD+ <=> 3,4-Dihydroxymandelaldehyde + NADH + H+ (R04880, EC 1.1.1.1). Catalysed by acetaldehyde dehydrogenase / alcohol dehydrogenase: adhE; alcohol dehydrogenase: yiaY (JYB85_05105).
* L-Glutamate 5-semialdehyde <=> L-Glutamate. L-Glutamate 5-semialdehyde + NAD+ + H2O <=> L-Glutamate + NADH + H+ (R00245, EC 1.2.1.88). Catalysed by RHH-type transcriptional regulator, proline utilization regulon repressor / proline dehydrogenase / delta 1-pyrroline-5-carboxylate dehydrogenase: putA.
* 3'-Phosphoadenylyl sulfate <=> Adenylyl sulfate. 3'-Phosphoadenylyl sulfate + H2O <=> Adenylyl sulfate + Orthophosphate (R00508, EC 3.1.3.7). Catalysed by 3'(2'), 5'-bisphosphate nucleotidase: cysQ (JYB85_00880), cysQ (JYB85_11775).
* sn-Glycerol 3-phosphate <=> Glycerone phosphate. sn-Glycerol 3-phosphate + NAD+ <=> Glycerone phosphate + NADH + H+ (R00842, EC 1.1.1.94). Catalysed by glycerol-3-phosphate dehydrogenase (NAD(P)+): gpsA (JYB85_00260).
* sn-Glycerol 3-phosphate <=> Glycerone phosphate. sn-Glycerol 3-phosphate + NADP+ <=> Glycerone phosphate + NADPH + H+ (R00844, EC 1.1.1.94). Catalysed by glycerol-3-phosphate dehydrogenase (NAD(P)+): gpsA.
* sn-Glycerol 3-phosphate <=> Glycerol. ATP + Glycerol <=> ADP + sn-Glycerol 3-phosphate (R00847, EC 2.7.1.30). Catalysed by glycerol kinase: glpK (JYB85_01715).
* sn-Glycerol 3-phosphate <=> Glycerone phosphate. sn-Glycerol 3-phosphate + FAD <=> Glycerone phosphate + FADH2 (R00848, EC 1.1.5.3). Catalysed by glycerol-3-phosphate dehydrogenase: JYB85_02780.
* sn-Glycerol 3-phosphate <=> 1-Acyl-sn-glycerol 3-phosphate. Acyl phosphate + sn-Glycerol 3-phosphate <=> 1-Acyl-sn-glycerol 3-phosphate + Orthophosphate (R12241, EC 2.3.1.275). Catalysed by acyl phosphate:glycerol-3-phosphate acyltransferase: plsY (JYB85_03940).
* 1-Organyl-2-lyso-sn-glycero-3-phosphocholine <=> 1-Radyl-2-acyl-sn-glycero-3-phosphocholine. 1-Radyl-2-acyl-sn-glycero-3-phosphocholine + H2O <=> 1-Organyl-2-lyso-sn-glycero-3-phosphocholine + Carboxylate (R07387, EC 3.1.1.4). Catalysed by phospholipase A1/A2: JYB85_03160.
* 1,2-Diacyl-sn-glycerol <=> Phosphatidate. ATP + 1,2-Diacyl-sn-glycerol <=> ADP + Phosphatidate (R02240, EC 2.7.1.107). Catalysed by diacylglycerol kinase (ATP): JYB85_07765.
* N-Acetyl-D-glucosamine 6-phosphate <=> D-Glucosamine 6-phosphate. N-Acetyl-D-glucosamine 6-phosphate + H2O <=> D-Glucosamine 6-phosphate + Acetate (R02059, EC 3.5.1.25). Catalysed by N-acetylglucosamine-6-phosphate deacetylase: nagA (JYB85_04500), nagA (JYB85_06405).
* Globotriaosylceramide <=> Globoside. H2O + Globoside <=> N-Acetyl-D-galactosamine + Globotriaosylceramide (R05963, EC 3.2.1.52). Catalysed by hexosaminidase: JYB85_04485.
* GM3 <=> GM2. GM2 + H2O <=> GM3 + N-Acetyl-D-galactosamine (R06004, EC 3.2.1.52). Catalysed by hexosaminidase: JYB85_04485.
* CDP-diacylglycerol <=> Phosphatidylglycerophosphate. CDP-diacylglycerol + sn-Glycerol 3-phosphate <=> CMP + Phosphatidylglycerophosphate (R01801, EC 2.7.8.5). Catalysed by CDP-diacylglycerol---glycerol-3-phosphate 3-phosphatidyltransferase: pgsA (JYB85_09900).
* Phosphatidylglycerophosphate <=> Phosphatidylglycerol. Phosphatidylglycerophosphate + H2O <=> Phosphatidylglycerol + Orthophosphate (R02029, EC 3.1.3.27). Catalysed by phosphatidylglycerophosphatase A: JYB85_04875.
* Cardiolipin <=> Phosphatidylglycerol. Phosphatidylglycerol + Phosphatidylethanolamine <=> Cardiolipin + Ethanolamine (R11062, EC 2.7.8.-). Catalysed by cardiolipin synthase C: JYB85_11565.
* D-Glucose 6-phosphate <=> D-Fructose 6-phosphate (R00771, EC 5.3.1.9). Catalysed by glucose-6-phosphate isomerase: pgi.
* Lactosylceramide sulfate <=> Gangliotriaosylceramide-II3 sulfate. Gangliotriaosylceramide-II3 sulfate + H2O <=> Lactosylceramide sulfate + N-Acetyl-D-galactosamine (R12963, EC 3.2.1.52). Catalysed by hexosaminidase: JYB85_04485.
* Glutathione <=> Cys-Gly. Glutathione + H2O <=> Cys-Gly + L-Glutamate (R00494, EC 3.4.19.13). Catalysed by gamma-glutamyltranspeptidase / glutathione hydrolase: ggt (JYB85_07385), ggt (JYB85_15040).
* Cys-Gly <=> Glycine + L-Cysteine. Cys-Gly + H2O <=> L-Cysteine + Glycine (R00899, EC 3.4.11.2, 3.4.11.23). Catalysed by aminopeptidase N: pepN (JYB85_03255), pepN (JYB85_10055); PepB aminopeptidase: pepB (JYB85_14590).
* Glutathione <=> (5-L-Glutamyl)-L-amino acid. Glutathione + L-Amino acid <=> Cys-Gly + (5-L-Glutamyl)-L-amino acid (R01262, EC 2.3.2.2). Catalysed by gamma-glutamyltranspeptidase / glutathione hydrolase: ggt.
* R-S-Glutathione <=> R-S-Cysteinylglycine. R-S-Glutathione + H2O <=> R-S-Cysteinylglycine + L-Glutamate (R03916, EC 2.3.2.2). Catalysed by gamma-glutamyltranspeptidase / glutathione hydrolase: ggt.
* R-S-Cysteinylglycine <=> S-Substituted L-cysteine. R-S-Cysteinylglycine + H2O <=> S-Substituted L-cysteine + Glycine (R04951, EC 3.4.11.2, 3.4.11.23). Catalysed by aminopeptidase N: pepN; PepB aminopeptidase: pepB.
* Glutathione disulfide <=> Glutathione. 2 Glutathione + NADP+ <=> Glutathione disulfide + NADPH + H+ (R00115, EC 1.8.1.7). Catalysed by glutathione reductase (NADPH): gorA (JYB85_18470).
* 4-Hydroxy-2-oxoglutarate <=> Glyoxylate. 4-Hydroxy-2-oxoglutarate <=> Pyruvate + Glyoxylate (R00470, EC 4.1.3.42). Catalysed by 2-dehydro-3-deoxyphosphogluconate aldolase / (4S)-4-hydroxy-2-oxoglutarate aldolase: JYB85_08790.
* L-Asparagine <=> L-Aspartate. L-Asparagine + H2O <=> L-Aspartate + Ammonia (R00485, EC 3.5.1.1). Catalysed by L-asparaginase: ansA (JYB85_09245); L-asparaginase / beta-aspartyl-peptidase: JYB85_09845.
* L-Asparagine <=> L-Aspartate. ATP + L-Aspartate + L-Glutamine + H2O <=> AMP + Diphosphate + L-Asparagine + L-Glutamate (R00578, EC 6.3.5.4). Catalysed by asparagine synthase (glutamine-hydrolysing): asnB (JYB85_10485).
* ITP <=> IDP. ITP + H2O <=> IDP + Orthophosphate (R00719, EC 3.6.1.73). Catalysed by inosine/xanthosine triphosphatase: yjjX (JYB85_14035).
* ITP <=> IMP. ITP + H2O <=> IMP + Diphosphate (R00720, EC 3.6.1.66). Catalysed by XTP/dITP diphosphohydrolase: rdgB; nucleoside triphosphate diphosphatase: mazG.
* ITP <=> IDP. ATP + IDP <=> ADP + ITP (R00722, EC 2.7.4.6). Catalysed by nucleoside-diphosphate kinase: ndk.
* Ethanol <=> Acetaldehyde. Ethanol + NAD+ <=> Acetaldehyde + NADH + H+ (R00754, EC 1.1.1.1). Catalysed by acetaldehyde dehydrogenase / alcohol dehydrogenase: adhE; alcohol dehydrogenase: yiaY.
* ADP-ribose <=> D-Ribose 5-phosphate. ADP-ribose + H2O <=> AMP + D-Ribose 5-phosphate (R01054, EC 3.6.1.13, 3.6.1.-). Catalysed by ADP-ribose diphosphatase: nudF (JYB85_15495); ADP compounds hydrolase: nudE (JYB85_00875).
* Butanal <=> Butanoyl-CoA. Butanal + CoA + NAD+ <=> Butanoyl-CoA + NADH + H+ (R01172, EC 1.2.1.10). Catalysed by acetaldehyde dehydrogenase / alcohol dehydrogenase: adhE.
* Cob(I)alamin <=> Cobamide coenzyme. ATP + Cob(I)alamin <=> Triphosphate + Cobamide coenzyme (R01492, EC 2.5.1.17). Catalysed by cob(I)alamin adenosyltransferase: cobO.
* Deoxycytidine <=> dCMP. dCMP + H2O <=> Deoxycytidine + Orthophosphate (R01664, EC 3.1.3.5, 3.1.3.89, 3.1.3.-). Catalysed by 5'-nucleotidase: JYB85_12485; 5'-nucleotidase: JYB85_10475; 5'/3'-nucleotidase: surE; 5'-deoxynucleotidase: yfbR; pyrimidine 5'-nucleotidase: yjjG; 5'-nucleotidase / UDP-sugar diphosphatase: JYB85_07565.
* O-Acetyl-L-homoserine <=> L-Homoserine. Acetyl-CoA + L-Homoserine <=> CoA + O-Acetyl-L-homoserine (R01776, EC 2.3.1.31). Catalysed by homoserine O-succinyltransferase/O-acetyltransferase: metA.
* D-Glucosamine <=> D-Glucosamine 6-phosphate. ATP + D-Glucosamine <=> ADP + D-Glucosamine 6-phosphate (R01961, EC 2.7.1.8). Catalysed by glucosamine kinase: JYB85_04490.
* O-Acetyl-L-homoserine <=> L-Homocysteine. O-Acetyl-L-homoserine + Thiosulfate + Thioredoxin + H+ <=> L-Homocysteine + Sulfite + Thioredoxin disulfide + Acetate (R02026). Catalysed by cystathionine gamma-synthase: metB.
* Mannitol <=> D-Mannitol 1-phosphate. D-Mannitol 1-phosphate + H2O <=> Mannitol + Orthophosphate (R02167, EC 3.1.3.22). Catalysed by mannitol-1-/sugar-/sorbitol-6-/2-deoxyglucose-6-phosphatase: hxpB (JYB85_16825).
* Arachidonate <=> Phosphatidylcholine. Phosphatidylcholine + H2O <=> 1-Acyl-sn-glycero-3-phosphocholine + Arachidonate (R01317, EC 3.1.1.4). Catalysed by phospholipase A1/A2: JYB85_03160.
* Nicotinamide-beta-riboside <=> Nicotinamide. Nicotinamide-beta-riboside + Orthophosphate <=> Nicotinamide + alpha-D-Ribose 1-phosphate (R02294, EC 2.4.2.1). Catalysed by purine-nucleoside phosphorylase: deoD.
* Nicotinamide-beta-riboside <=> Nicotinamide D-ribonucleotide. Nicotinamide D-ribonucleotide + H2O <=> Nicotinamide-beta-riboside + Orthophosphate (R02323, EC 3.1.3.5). Catalysed by 5'-nucleotidase: JYB85_12485; 5'-nucleotidase: JYB85_10475; 5'/3'-nucleotidase: surE; 5'-nucleotidase / UDP-sugar diphosphatase: JYB85_07565.
* Nicotinamide D-ribonucleotide <=> NAD+. NAD+ + H2O <=> AMP + Nicotinamide D-ribonucleotide (R00103, EC 3.6.1.9). Catalysed by nucleoside triphosphate diphosphatase: mazG.
* Nicotinamide D-ribonucleotide <=> NAD+. ATP + Nicotinamide D-ribonucleotide <=> Diphosphate + NAD+ (R00137, EC 2.7.7.18). Catalysed by nicotinate-nucleotide adenylyltransferase: nadD.
* Deoxycytidine <=> Deoxyuridine. Deoxycytidine + H2O <=> Deoxyuridine + Ammonia (R02485, EC 3.5.4.5). Catalysed by cytidine deaminase: cdd.
* Deoxyuridine <=> dUMP. ATP + Deoxyuridine <=> ADP + dUMP (R02099, EC 2.7.1.21). Catalysed by thymidine kinase: JYB85_05785.
* Deoxyuridine <=> dUMP. dUMP + H2O <=> Deoxyuridine + Orthophosphate (R02102, EC 3.1.3.5, 3.1.3.89, 3.1.3.-). Catalysed by 5'-nucleotidase: JYB85_12485; 5'-nucleotidase: JYB85_10475; 5'/3'-nucleotidase: surE; 5'-deoxynucleotidase: yfbR; pyrimidine 5'-nucleotidase: yjjG; 5'-nucleotidase / UDP-sugar diphosphatase: JYB85_07565.
* Deoxyuridine <=> Uracil. Deoxyuridine + Orthophosphate <=> Uracil + 2-Deoxy-D-ribose 1-phosphate (R02484, EC 2.4.2.3, 2.4.2.4, 2.4.2.1). Catalysed by uridine phosphorylase: udp; thymidine phosphorylase: deoA; purine-nucleoside phosphorylase: deoD.
* (R)-S-Lactoylglutathione <=> Methylglyoxal. (R)-S-Lactoylglutathione <=> Glutathione + Methylglyoxal (R02530, EC 4.4.1.5). Catalysed by lactoylglutathione lyase: gloA (JYB85_08610).
* beta-D-Fructose 6-phosphate <=> alpha-D-Glucose 6-phosphate. alpha-D-Glucose 6-phosphate <=> beta-D-Fructose 6-phosphate (R02740, EC 5.3.1.9). Catalysed by glucose-6-phosphate isomerase: pgi.
* 2-Deoxy-D-ribose 1-phosphate <=> 2-Deoxy-D-ribose 5-phosphate (R02749, EC 5.4.2.7). Catalysed by phosphopentomutase: JYB85_04670.
* 2-Deoxy-D-ribose 5-phosphate <=> D-Glyceraldehyde 3-phosphate. 2-Deoxy-D-ribose 5-phosphate <=> D-Glyceraldehyde 3-phosphate + Acetaldehyde (R01066, EC 4.1.2.4). Catalysed by deoxyribose-phosphate aldolase: deoC (JYB85_04660).
* 3-Oxoacyl-[acyl-carrier protein] <=> (3R)-3-Hydroxyacyl-[acyl-carrier protein]. (3R)-3-Hydroxyacyl-[acyl-carrier protein] + NADP+ <=> 3-Oxoacyl-[acyl-carrier protein] + NADPH + H+ (R02767, EC 1.1.1.100). Catalysed by 3-oxoacyl-[acyl-carrier protein] reductase: JYB85_05975.
* (3R)-3-Hydroxyacyl-[acyl-carrier protein] <=> trans-2,3-Dehydroacyl-[acyl-carrier protein]. (3R)-3-Hydroxyacyl-[acyl-carrier protein] <=> trans-2,3-Dehydroacyl-[acyl-carrier protein] + H2O (R10208, EC 4.2.1.59). Catalysed by 3-hydroxyacyl-[acyl-carrier protein] dehydratase / trans-2-decenoyl-[acyl-carrier protein] isomerase: fabA; 3-hydroxyacyl-[acyl-carrier-protein] dehydratase: fabZ.
* UDP-N-acetylmuramoyl-L-alanine <=> UDP-N-acetylmuramoyl-L-alanyl-D-glutamate. ATP + UDP-N-acetylmuramoyl-L-alanine + D-Glutamate <=> ADP + Orthophosphate + UDP-N-acetylmuramoyl-L-alanyl-D-glutamate (R02783, EC 6.3.2.9). Catalysed by UDP-N-acetylmuramoylalanine--D-glutamate ligase: JYB85_01775.
* UDP-N-acetylmuramoyl-L-alanyl-gamma-D-glutamyl-L-lysine <=> UDPMurNAc(oyl-L-Ala-D-gamma-Glu-L-Lys-D-Ala-D-Ala). ATP + UDP-N-acetylmuramoyl-L-alanyl-gamma-D-glutamyl-L-lysine + D-Alanyl-D-alanine <=> ADP + Orthophosphate + UDPMurNAc(oyl-L-Ala-D-gamma-Glu-L-Lys-D-Ala-D-Ala) (R04573, EC 6.3.2.10). Catalysed by UDP-N-acetylmuramoyl-tripeptide--D-alanyl-D-alanine ligase: murF.
* UDPMurNAc(oyl-L-Ala-D-gamma-Glu-L-Lys-D-Ala-D-Ala) <=> MurAc(oyl-L-Ala-D-gamma-Glu-L-Lys-D-Ala-D-Ala)-diphospho-undecaprenol. UDPMurNAc(oyl-L-Ala-D-gamma-Glu-L-Lys-D-Ala-D-Ala) + di-trans,poly-cis-Undecaprenyl phosphate <=> UMP + MurAc(oyl-L-Ala-D-gamma-Glu-L-Lys-D-Ala-D-Ala)-diphospho-undecaprenol (R05629, EC 2.7.8.13). Catalysed by phospho-N-acetylmuramoyl-pentapeptide-transferase: mraY.
* MurAc(oyl-L-Ala-D-gamma-Glu-L-Lys-D-Ala-D-Ala)-diphospho-undecaprenol <=> Undecaprenyl-diphospho-N-acetylmuramoyl-(N-acetylglucosamine)-L-alanyl-gamma-D-glutamyl-L-lysyl-D-alanyl-D-alanine. MurAc(oyl-L-Ala-D-gamma-Glu-L-Lys-D-Ala-D-Ala)-diphospho-undecaprenol + UDP-N-acetyl-alpha-D-glucosamine <=> Undecaprenyl-diphospho-N-acetylmuramoyl-(N-acetylglucosamine)-L-alanyl-gamma-D-glutamyl-L-lysyl-D-alanyl-D-alanine + UDP (R05662, EC 2.4.1.227). Catalysed by UDP-N-acetylglucosamine--N-acetylmuramyl-(pentapeptide) pyrophosphoryl-undecaprenol N-acetylglucosamine transferase: murG.
* XTP <=> Xanthosine 5'-phosphate. XTP + H2O <=> Xanthosine 5'-phosphate + Diphosphate (R02720, EC 3.6.1.66). Catalysed by XTP/dITP diphosphohydrolase: rdgB.
* Pantetheine <=> Pantetheine 4'-phosphate. ATP + Pantetheine <=> ADP + Pantetheine 4'-phosphate (R02971, EC 2.7.1.33). Catalysed by type I pantothenate kinase: JYB85_00980.
* UDP-N-acetylmuramoyl-L-alanine <=> UDP-N-acetylmuramate. ATP + UDP-N-acetylmuramate + L-Alanine <=> ADP + Orthophosphate + UDP-N-acetylmuramoyl-L-alanine (R03193, EC 6.3.2.8). Catalysed by UDP-N-acetylmuramate--alanine ligase: murC (JYB85_01790).
* O-Acetyl-L-homoserine <=> L-Cystathionine. O-Acetyl-L-homoserine + L-Cysteine <=> L-Cystathionine + Acetate (R03217, EC 2.5.1.48). Catalysed by cystathionine gamma-synthase: metB.
* 3'-AMP <=> Adenosine. 3'-AMP + H2O <=> Adenosine + Orthophosphate (R01562, EC 3.1.3.6). Catalysed by 5'/3'-nucleotidase: surE.
* 3'-UMP <=> Uridine. 3'-UMP + H2O <=> Uridine + Orthophosphate (R01877, EC 3.1.3.6). Catalysed by 5'/3'-nucleotidase: surE.
* Carbamate <=> Carbamoyl phosphate. ATP + Carbamate <=> ADP + Carbamoyl phosphate (R01395, EC 6.3.5.5). Catalysed by carbamoyl-phosphate synthase large subunit: carB; carbamoyl-phosphate synthase small subunit: carA.
* Hydrogen selenide <=> Selenophosphoric acid. ATP + Hydrogen selenide + H2O <=> AMP + Selenophosphoric acid + Orthophosphate (R03595, EC 2.7.9.3). Catalysed by selenide, water dikinase: selD (JYB85_00905).
* Linoleate <=> Phosphatidylcholine. Phosphatidylcholine + H2O <=> 1-Acyl-sn-glycero-3-phosphocholine + Linoleate (R07064, EC 3.1.1.4). Catalysed by phospholipase A1/A2: JYB85_03160.
* Glutaminyl-tRNA <=> L-Glutamine. ATP + L-Glutamine + tRNA(Gln) <=> AMP + Diphosphate + Glutaminyl-tRNA (R03652, EC 6.1.1.18). Catalysed by glutaminyl-tRNA synthetase: glnS (JYB85_06490).
* Phylloquinone <=> Phylloquinol. Phylloquinone + NADH + H+ <=> Phylloquinol + NAD+ (R03816, EC 1.6.5.2). Catalysed by NAD(P)H dehydrogenase (quinone): JYB85_18505.
* 3'-CMP <=> Cytidine. 3'-CMP + H2O <=> Cytidine + Orthophosphate (R02370, EC 3.1.3.6). Catalysed by 5'/3'-nucleotidase: surE.
* 3-Hydroxyisovaleryl-CoA <=> 3-Methylcrotonyl-CoA. 3-Hydroxyisovaleryl-CoA <=> 3-Methylcrotonyl-CoA + H2O (R04137, EC 4.2.1.17). Catalysed by 3-hydroxyacyl-CoA dehydrogenase / enoyl-CoA hydratase / 3-hydroxybutyryl-CoA epimerase: fadJ; 3-hydroxyacyl-CoA dehydrogenase / enoyl-CoA hydratase / 3-hydroxybutyryl-CoA epimerase / enoyl-CoA isomerase: fadB.
* Globoside <=> alpha-D-Galactosyl-(1->4)-beta-D-galactosyl-(1->4)-beta-D-glucosyl-(1<->1)-ceramide. alpha-D-Galactosyl-(1->4)-beta-D-galactosyl-(1->4)-beta-D-glucosyl-(1<->1)-ceramide + N-Acetyl-D-galactosamine <=> Globoside + H2O (R04184, EC 3.2.1.52). Catalysed by hexosaminidase: JYB85_04485.
* (2S,3S)-3-Hydroxy-2-methylbutanoyl-CoA <=> 2-Methylacetoacetyl-CoA. (2S,3S)-3-Hydroxy-2-methylbutanoyl-CoA + NAD+ <=> 2-Methylacetoacetyl-CoA + NADH + H+ (R04203, EC 1.1.1.35). Catalysed by 3-hydroxyacyl-CoA dehydrogenase / enoyl-CoA hydratase / 3-hydroxybutyryl-CoA epimerase: fadJ; 3-hydroxyacyl-CoA dehydrogenase / enoyl-CoA hydratase / 3-hydroxybutyryl-CoA epimerase / enoyl-CoA isomerase: fadB.
* (2S,3S)-3-Hydroxy-2-methylbutanoyl-CoA <=> 2-Methylbut-2-enoyl-CoA. (2S,3S)-3-Hydroxy-2-methylbutanoyl-CoA <=> 2-Methylbut-2-enoyl-CoA + H2O (R04204, EC 4.2.1.17). Catalysed by 3-hydroxyacyl-CoA dehydrogenase / enoyl-CoA hydratase / 3-hydroxybutyryl-CoA epimerase: fadJ; 3-hydroxyacyl-CoA dehydrogenase / enoyl-CoA hydratase / 3-hydroxybutyryl-CoA epimerase / enoyl-CoA isomerase: fadB.
* N-Acetyl-D-galactosaminyl-(N-acetylneuraminyl)-D-galactosyl-D-glucosylceramide <=> GM3. N-Acetyl-D-galactosaminyl-(N-acetylneuraminyl)-D-galactosyl-D-glucosylceramide + H2O <=> GM3 + N-Acetyl-D-galactosamine (R04586, EC 3.2.1.52). Catalysed by hexosaminidase: JYB85_04485.
* L-Selenocysteine <=> L-Selenocystathionine. O-Phosphorylhomoserine + L-Selenocysteine <=> L-Selenocystathionine + Orthophosphate (R04944, EC 2.5.1.48). Catalysed by cystathionine gamma-synthase: metB.
* L-Selenocystathionine <=> Selenohomocysteine. L-Selenocystathionine + H2O <=> Selenohomocysteine + Ammonia + Pyruvate (R04941, EC 4.4.1.13). Catalysed by cysteine-S-conjugate beta-lyase: JYB85_07710.
* Selenohomocysteine <=> L-Selenomethionine. Selenohomocysteine + 5-Methyltetrahydropteroyltri-L-glutamate <=> L-Selenomethionine + Tetrahydropteroyltri-L-glutamate (R09365, EC 2.1.1.13, 2.1.1.14). Catalysed by 5-methyltetrahydrofolate--homocysteine methyltransferase: metH; 5-methyltetrahydropteroyltriglutamate--homocysteine methyltransferase: metE.
* L-Selenomethionine <=> Methaneselenol. L-Selenomethionine + H2O <=> Methaneselenol + Ammonia + 2-Oxobutanoate (R04770, EC 4.4.1.11). Catalysed by methionine-gamma-lyase: megL.
* L-Selenomethionine <=> Selenomethionyl-tRNA(Met). ATP + L-Selenomethionine + tRNA(Met) <=> AMP + Diphosphate + Selenomethionyl-tRNA(Met) (R04773, EC 6.1.1.10). Catalysed by methionyl-tRNA synthetase: metG (JYB85_10150).
* L-Selenocysteine <=> L-Selenocystathionine. O-Succinyl-L-homoserine + L-Selenocysteine <=> L-Selenocystathionine + Succinate (R04946, EC 2.5.1.48). Catalysed by cystathionine gamma-synthase: metB.
* GA2 <=> Lactosylceramide. GA2 + H2O <=> Lactosylceramide + N-Acetyl-D-galactosamine (R03492, EC 3.2.1.52). Catalysed by hexosaminidase: JYB85_04485.
* Guanosine 3'-phosphate <=> Guanosine. Guanosine 3'-phosphate + H2O <=> Guanosine + Orthophosphate (R02148, EC 3.1.3.6). Catalysed by 5'/3'-nucleotidase: surE.
* trans-3-Chloroallyl aldehyde <=> trans-3-Chloro-2-propene-1-ol. trans-3-Chloro-2-propene-1-ol + NAD+ <=> trans-3-Chloroallyl aldehyde + NADH + H+ (R05233, EC 1.1.1.1). Catalysed by acetaldehyde dehydrogenase / alcohol dehydrogenase: adhE; alcohol dehydrogenase: yiaY.
* cis-3-Chloroallyl aldehyde <=> cis-3-Chloro-2-propene-1-ol. cis-3-Chloro-2-propene-1-ol + NAD+ <=> cis-3-Chloroallyl aldehyde + NADH + H+ (R05234, EC 1.1.1.1). Catalysed by acetaldehyde dehydrogenase / alcohol dehydrogenase: adhE; alcohol dehydrogenase: yiaY.
* Reduced riboflavin <=> Riboflavin. Reduced riboflavin + NADP+ <=> Riboflavin + NADPH + H+ (R05707, EC 1.5.1.41). Catalysed by NAD(P)H-flavin reductase: fre.
* L-Allothreonine <=> Glycine. L-Allothreonine <=> Glycine + Acetaldehyde (R06171, EC 4.1.2.48). Catalysed by threonine aldolase: ltaE.
* 1-(1-Alkenyl)-sn-glycero-3-phosphoethanolamine <=> O-1-Alk-1-enyl-2-acyl-sn-glycero-3-phosphoethanolamine. O-1-Alk-1-enyl-2-acyl-sn-glycero-3-phosphoethanolamine + H2O <=> 1-(1-Alkenyl)-sn-glycero-3-phosphoethanolamine + Carboxylate (R07379, EC 3.1.1.4). Catalysed by phospholipase A1/A2: JYB85_03160.
* Reduced riboflavin <=> Riboflavin. Reduced riboflavin + NAD+ <=> Riboflavin + NADH + H+ (R09750, EC 1.5.1.41). Catalysed by NAD(P)H-flavin reductase: fre.
* Linamarin <=> Acetone cyanohydrin. Linamarin + H2O <=> Acetone cyanohydrin + beta-D-Glucose (R10040, EC 3.2.1.21). Catalysed by beta-glucosidase: JYB85_06065; beta-glucosidase: JYB85_06055.
* (S)-2-Aminobutanoate <=> 2-Oxobutanoate. (S)-2-Aminobutanoate + 2-Oxoglutarate <=> 2-Oxobutanoate + L-Glutamate (R10991, EC 2.6.1.42). Catalysed by branched-chain amino acid aminotransferase: JYB85_17260.
* (S)-2-Aminobutanoate <=> gamma-L-Glutamyl-L-2-aminobutyrate. ATP + L-Glutamate + (S)-2-Aminobutanoate <=> ADP + Orthophosphate + gamma-L-Glutamyl-L-2-aminobutyrate (R10993, EC 6.3.2.2). Catalysed by glutamate---cysteine ligase: JYB85_12880.
* gamma-L-Glutamyl-L-2-aminobutyrate <=> Ophthalmate. ATP + gamma-L-Glutamyl-L-2-aminobutyrate + Glycine <=> ADP + Orthophosphate + Ophthalmate (R10994, EC 6.3.2.3). Catalysed by glutathione synthase: JYB85_00385, gshB.
* H. pylori KDO2-lipid IVA <=> Stearoyl-KDO2-lipid IVA. Octadecanoyl-[acyl-carrier protein] + H. pylori KDO2-lipid IVA <=> Stearoyl-KDO2-lipid IVA + Acyl-carrier protein (R12193, EC 2.3.1.-). Catalysed by Kdo2-lipid IVA lauroyltransferase/acyltransferase: lpxL.
* Acyl-[acyl-carrier protein] <=> Acyl phosphate. Acyl-[acyl-carrier protein] + Orthophosphate <=> Acyl phosphate + Acyl-carrier protein (R12240, EC 2.3.1.274). Catalysed by phosphate acyltransferase: plsX (JYB85_07830).
* Daidzin <=> Daidzein. Daidzin + H2O <=> Daidzein + beta-D-Glucose (R13051, EC 3.2.1.21). Catalysed by beta-glucosidase: JYB85_06065; beta-glucosidase: JYB85_06055.

## Other genes on the map
* ccoN (JYB85_08890): cytochrome c oxidase cbb3-type subunit I [K00404; EC 7.1.1.9]
* ccoO (JYB85_08885): cytochrome c oxidase cbb3-type subunit II [K00405]
* ccoP (JYB85_08875): cytochrome c oxidase cbb3-type subunit III [K00406]
* petA (JYB85_15335): ubiquinol-cytochrome c reductase iron-sulfur subunit [K00411; EC 7.1.1.8]
* JYB85_15330: cytochrome bc complex cytochrome b subunit [K00412]
* JYB85_15325: cytochrome c1 [K00413]
* cydX (JYB85_12390): cytochrome bd-I ubiquinol oxidase subunit X [K00424; EC 7.1.1.7]
* atpB (JYB85_18850): F-type H+-transporting ATPase subunit a [K02108]
* atpF (JYB85_18840): F-type H+-transporting ATPase subunit b [K02109]
* atpE (JYB85_18845): F-type H+-transporting ATPase subunit c [K02110]
* atpA (JYB85_18830): F-type H+/Na+-transporting ATPase subunit alpha [K02111; EC 7.1.2.2, 7.2.2.1]
* atpD (JYB85_18820): F-type H+/Na+-transporting ATPase subunit beta [K02112; EC 7.1.2.2, 7.2.2.1]
* atpH (JYB85_18835): F-type H+-transporting ATPase subunit delta [K02113]
* atpC (JYB85_18815): F-type H+-transporting ATPase subunit epsilon [K02114]
* atpG (JYB85_18825): F-type H+-transporting ATPase subunit gamma [K02115]
* JYB85_08930: cytochrome c oxidase subunit I [K02274; EC 7.1.1.9]
* JYB85_08925: cytochrome c oxidase subunit 3 [K02276; EC 7.1.1.9]
* JYB85_08915: cytochrome C oxidase subunit IV family protein [K02277; EC 7.1.1.9]
* mtgA (JYB85_14490): peptidoglycan glycosyltransferase [K03814; EC 2.4.99.28]
* mrcB (JYB85_14565): penicillin-binding protein 1B [K05365; EC 2.4.99.28, 3.4.16.4]
* mrdA (JYB85_13560): penicillin-binding protein 2 [K05515; EC 3.4.16.4]
* JYB85_11785: enediyne biosynthesis protein E4 [K21162]

The pathway described above: Metabolic pathways - Shewanella sedimentimangrovi
KEGG pathway ssem01100

## Modules complete in this genome
* Valine/isoleucine biosynthesis, pyruvate => valine / 2-oxobutanoate => isoleucine (M00019)
* Serine biosynthesis, glycerate-3P => serine (M00020)
* Cysteine biosynthesis, serine => cysteine (M00021)
* Shikimate pathway, phosphoenolpyruvate + erythrose-4P => chorismate (M00022)
* Tryptophan biosynthesis, chorismate => tryptophan (M00023)
* Phenylalanine biosynthesis, chorismate => phenylpyruvate => phenylalanine (M00024)
* Tyrosine biosynthesis, chorismate => HPP => tyrosine (M00025)
* Riboflavin biosynthesis, plants and bacteria, GTP => riboflavin/FMN/FAD (M00125)
* Tetrahydrofolate biosynthesis, GTP => THF (M00126)
* Histidine biosynthesis, PRPP => histidine (M00026)
* Ornithine biosynthesis, glutamate => ornithine (M00028)
* Thiamine biosynthesis, prokaryotes, AIR (+ DXP/tyrosine) => TMP/TPP (M00127)
* De novo purine biosynthesis, PRPP + glutamine => IMP (M00048)
* Adenine ribonucleotide biosynthesis, IMP => ADP,ATP (M00049)
* Guanine ribonucleotide biosynthesis, IMP => GDP,GTP (M00050)
* Cytochrome c oxidase, cbb3-type (M00156)
* Deoxyribonucleotide biosynthesis, ADP/GDP/CDP/UDP => dATP/dGTP/dCTP/dUTP (M00053)
* Leucine degradation, leucine => acetoacetate + acetyl-CoA (M00036)
* Polyamine biosynthesis, arginine => agmatine => putrescine => spermidine (M00133)
* KDO2-lipid A biosynthesis, Raetz pathway, LpxL-LpxM type (M00060)
* CMP-KDO biosynthesis, ribulose-5P => CMP-KDO (M00063)
* Histidine degradation, histidine => N-formiminoglutamate => glutamate (M00045)
* Succinate dehydrogenase, prokaryotes (M00149)
* Citrate cycle, first carbon oxidation, oxaloacetate => 2-oxoglutarate (M00010)
* Citrate cycle, second carbon oxidation, 2-oxoglutarate => oxaloacetate (M00011)
* Glyoxylate cycle (M00012)
* Glycolysis, core module involving three-carbon compounds (M00002)
* Gluconeogenesis, oxaloacetate => fructose-6P (M00003)
* Pentose phosphate pathway (Pentose phosphate cycle) (M00004)
* PRPP biosynthesis, ribose-5P => PRPP (M00005)
* Pentose phosphate pathway, oxidative phase, glucose-6P => ribulose-5P (M00006)
* NAD biosynthesis, aspartate => quinolinate => NAD (M00115)
* Menaquinone biosynthesis, chorismate (+ polyprenyl-PP) => menaquinol (M00116)
* Ubiquinone biosynthesis, prokaryotes, chorismate (+ polyprenyl-PP) => ubiquinol (M00117)
* Glutathione biosynthesis, glutamate => glutathione (M00118)
* Pentose phosphate pathway, non-oxidative phase, fructose-6P => ribose-5P (M00007)
* Entner-Doudoroff pathway, glucose-6P => glyceraldehyde-3P + pyruvate (M00008)
* Citrate cycle (TCA cycle, Krebs cycle) (M00009)
* Proline biosynthesis, glutamate => proline (M00015)
* Lysine biosynthesis, succinyl-DAP pathway, aspartate => lysine (M00016)
* Methionine biosynthesis, aspartate => homoserine => methionine (M00017)
* Threonine biosynthesis, aspartate => homoserine => threonine (M00018)
* Coenzyme A biosynthesis, pantothenate => CoA (M00120)
* Heme biosynthesis, plants and bacteria, glutamate => heme (M00121)
* Cobalamin biosynthesis, cobyrinate a,c-diamide => cobalamin (M00122)
* Biotin biosynthesis, pimeloyl-ACP/CoA => biotin (M00123)
* Pyridoxal phosphate biosynthesis, erythrose-4P => pyridoxal-P (M00124)
* Assimilatory sulfate reduction, sulfate => H2S (M00176)
* Cytochrome bc1 complex respiratory unit (M00151)
* Cytochrome c oxidase, prokaryotes (M00155)
* Glycine cleavage system (M00621)
* Dissimilatory nitrate reduction, nitrate => ammonia (M00530)
* Isoleucine biosynthesis, threonine => 2-oxobutanoate => isoleucine (M00570)
* F-type ATPase, prokaryotes and chloroplasts (M00157)
* Phosphate acetyltransferase-acetate kinase pathway, acetyl-CoA => acetate (M00579)
* Leucine biosynthesis, 2-oxoisovalerate => 2-oxoisocaproate (M00432)
* Fatty acid biosynthesis, elongation (M00083)
* CAM (Crassulacean acid metabolism), dark (M00168)
* Pyruvate oxidation, pyruvate => acetyl-CoA (M00307)
* beta-Oxidation (M00087)
* Phosphatidylethanolamine (PE) biosynthesis, PA => PS => PE (M00093)
* Arginine biosynthesis, ornithine => arginine (M00844)
* Glycogen degradation, glycogen => glucose-6P (M00855)
* dTDP-L-Rha biosynthesis, Glc-1P => dTDP-L-Rha (M00793)
* Glycogen biosynthesis, glucose-1P => glycogen/starch (M00854)
* Lipoic acid biosynthesis, plants and bacteria, octanoyl-ACP => dihydrolipoyl-E2/H (M00881)
* Molybdenum cofactor biosynthesis, GTP => molybdenum cofactor (M00880)
* Pyrimidine deoxyribonucleotide biosynthesis, UDP => dTTP (M00938)
* Proline degradation, proline => glutamate (M00970)
* UDP-GlcNAc biosynthesis, prokaryotes, Fru-6P => UDP-GlcNAc (M00909)
* UDP-MurNAc biosynthesis, Fru-6P => UDP-MurNAc (M00995)
* UDP-GlcA/GalA biosynthesis, UDP-Glc => UDP-GlcA => UDP-GalA (M00999)
* UDP-MurNAc biosynthesis, anhMurNAc => UDP-MurNAc (M00996)
* Methylcitrate cycle (M00982)
